AGORA2 Lactobacillus plantarum ERR2221349: NAD metabolism
Organism: Lactobacillus plantarum ERR2221349
8 reactions and 6 genes.
Reactions are grouped by the subsystem they have in other AGORA2 strains.

reaction | equation | compartment | EC | gene rule | PMID
NAD Kinase | ATP + NAD+ => ADP + H+ + NADP+ | cytoplasm | 2.7.1.23 | ERR2221349.contigs.RAST.CDS.440 | -
NAD kinase (dTTP) | dTTP + NAD+ => dTDP + H+ + NADP+ | cytoplasm | 2.7.1.23 | ERR2221349.contigs.RAST.CDS.440 | -
nicotinamide-nucleotide adenylyltransferase | ATP + H+ + NMN => NAD+ + Diphosphate | cytoplasm | 2.7.7.1, 2.7.7.18 | - | -
nicotinamidase | H2O + Nicotinamide => Nicotinate + Ammonium | cytoplasm | 3.5.1.19 | ERR2221349.contigs.RAST.CDS.3122 | -
NAPRTase | H+ + Nicotinate + 5-Phospho-alpha-D-ribose 1-diphosphate => Nicotinate D-ribonucleotide + Diphosphate | cytoplasm | 2.4.2.11 | ERR2221349.contigs.RAST.CDS.1702 or ERR2221349.contigs.RAST.CDS.561 | -
Nicotinate-Nucleotide Adenylyltransferase | ATP + H+ + Nicotinate D-ribonucleotide => Deamino-NAD+ + Diphosphate | cytoplasm | 2.7.7.1, 2.7.7.18 | ERR2221349.contigs.RAST.CDS.2973 | -
NAD synthase (nh3) | ATP + Deamino-NAD+ + Ammonium => AMP + H+ + NAD+ + Diphosphate | cytoplasm | 6.3.1.5, 6.3.5.1 | ERR2221349.contigs.RAST.CDS.562 | -
Nicotinate-nucleotide dimethylbenzimidazole phosphoribosyltransferase | 5,6-Dimethylbenzimidazole + Nicotinate D-ribonucleotide => N1-(5-Phospho-alpha-D-ribosyl)-5,6-dimethylbenzimidazole + H+ + Nicotinate | cytoplasm | 2.4.2.21 | - | -